One subsystem of AGORA2 Staphylococcus aureus M0075, a genome-scale metabolic model of Staphylococcus aureus M0075, version 2.01: 19 reactions and 20 genes.

reaction | equation | compartment | EC | gene rule | PMID
Methyltransferase | 5 Methyltetrahydropteroyltri L glutamate + S-Adenosyl-L-homocysteine + H+ <=> S-Adenosyl-L-methionine + Tetrahydropteroyltri L glutamate | cytosol | 2.1.1.- | I889_RS14995 | -
S-adenosylhomocysteine nucleosidase reversible | S-Adenosyl-L-homocysteine + H2O <=> Adenine + S-Ribosyl-L-homocysteine | cytosol | 3.2.2.9 | I889_RS07435 and I889_RS07435 | -
S-ribosylhomocysteine cleavage enzyme | S-Ribosyl-L-homocysteine => 4,5-dihydroxy-2,3-pentanedione + L-homocysteine | cytosol | 4.4.1.21 | I889_RS10435 | -
Cystathionine Beta-Synthase | L-homocysteine + L-serine => L-cystathionine + H2O | cytosol | 4.2.1.22 | 1303780.3.2264_8.peg or 1303780.3.2319_5.peg | -
Cystathionine G-Lyase | L-cystathionine + H2O => 2-Oxobutanoate + L-cysteine + Ammonium | cytosol | 4.4.1.1 | I889_RS15375 | -
O-succinylhomoserine lyase (elimination), reversible | H2O + O-Succinyl-L-homoserine <=> 2-Oxobutanoate + H+ + Ammonium + Succinate | cytosol | 4.2.99.9 | I889_RS15010 | -
O-succinylhomoserine lyase reversible | L-cysteine + O-Succinyl-L-homoserine <=> L-cystathionine + H+ + Succinate | cytosol | 4.2.99.9 | I889_RS15010 | -
cystathionine b-lyase | L-cystathionine + H2O => L-homocysteine + Ammonium + Pyruvate | cytosol | 4.4.1.8 | I889_RS15005 | -
Methionine Synthase | 5-Methyltetrahydrofolate + L-homocysteine => H+ + L-methionine + 5,6,7,8-Tetrahydrofolate | cytosol | 2.1.1.13 | - | -
Methionine Adenosyltransferase | ATP + H2O + L-methionine => S-Adenosyl-L-methionine + phosphate + Diphosphate | cytosol | 2.5.1.6 | I889_RS08345 | -
L-methionine-S-oxide reductase, reversible | L-Methionine Sulfoxide + Reduced thioredoxin <=> H2O + L-methionine + Oxidized thioredoxin | cytosol | 1.8.4.13, 1.8.4.14 | I889_RS06595 or I889_RS13025 | -
cysteine synthase (Thiosulfate) | O-Acetyl-L-serine + Reduced thioredoxin + thiosulfate(2-) <=> Acetate + L-cysteine + H+ + Sulfite + Oxidized thioredoxin | cytosol | 2.5.1.47 | I889_RS15660 or I889_RS13820 | -
Cysteine Desulfhydrase | L-cysteine + H2O => Hydrogen sulfide + Ammonium + Pyruvate | cytosol | 4.4.1.1 | I889_RS15375 or I889_RS15005 | -
cysteine synthase | O-Acetyl-L-serine + Hydrogen sulfide => Acetate + L-cysteine + H+ | cytosol | 2.5.1.47 | 1303780.3.2264_8.peg or 1303780.3.2319_5.peg | -
O-Acetyl-L-homoserine succinate-lyase (adding cysteine) | O-Acetyl-L-homoserine + L-cysteine => Acetate + L-cystathionine + H+ | cytosol | 2.5.1.48 | 1303780.3.2189.peg | -
5 methyltetrahydropteroyltriglutamate homocysteine S methyltransferase | 5 Methyltetrahydropteroyltri L glutamate + L-homocysteine => L-methionine + Tetrahydropteroyltri L glutamate | cytosol | 2.1.1.14 | 1303780.3.2186_18.peg | -
homoserine O-trans-acetylase | Acetyl-CoA + L-homoserine <=> O-Acetyl-L-homoserine + CoA | cytosol | 2.3.1.31 | 1303780.3.1852.peg | -
Serine acetyltransferase (EC 2.3.1.30) | Acetyl-CoA + L-serine => O-Acetyl-L-serine + CoA | cytosol | 2.3.1.30 | 1303780.3.2335_1.peg or 1303780.3.491_3.peg | -
L-Serine Ammonia-Lyase Ec:4.3.1.17 | L-serine => Ammonium + Pyruvate | cytosol | 4.3.1.17 | I889_RS12375 and I889_RS12380 | -

Genes: I889_RS14995, I889_RS07435, I889_RS15375, I889_RS15005, 1303780.3.2264_8.peg, 1303780.3.2319_5.peg, I889_RS15660, I889_RS13820, 1303780.3.1852.peg, I889_RS08345, 1303780.3.2189.peg, I889_RS06595, I889_RS13025, 1303780.3.2186_18.peg, I889_RS10435, 1303780.3.2335_1.peg, 1303780.3.491_3.peg, I889_RS15010, I889_RS12375, I889_RS12380

Subsystem: Methionine and cysteine metabolism